One subsystem of Path2Models BMID000000141625, a genome-scale metabolic model of Streptococcus suis (strain 05ZYH33): 22 reactions and 15 genes.
The model assigns no subsystems; reactions are grouped by the KEGG pathway of their KEGG reaction, so a group may be only a fragment of its pathway. Arrows are two-way because the pipeline did not curate directions.

1. dihydrofolate:NAD+ oxidoreductase, EC 1.5.1.3
   H(+) + NADH(2-) + folate ⇌ dihydrofolate(2-) + NAD(+)  (intracellular)
   Genes: SSU05_0835

2. 5,6,7,8-tetrahydrofolate:NAD+ oxidoreductase, EC 1.5.1.3
   H(+) + NADH(2-) + dihydrofolate(2-) ⇌ (6S)-5,6,7,8-tetrahydrofolate + NAD(+)  (intracellular)
   Genes: SSU05_0835

3. 5,6,7,8-tetrahydrofolate:NAD+ oxidoreductase, EC 1.5.1.3
   2 H(+) + 2 NADH(2-) + folate ⇌ (6S)-5,6,7,8-tetrahydrofolate + 2 NAD(+)  (intracellular)
   Genes: SSU05_0835

4. 5,6,7,8-tetrahydrofolate:NADP+ oxidoreductase, EC 1.5.1.3
   H(+) + dihydrofolate(2-) + NADPH ⇌ NADP(+) + (6S)-5,6,7,8-tetrahydrofolate  (intracellular)
   Genes: SSU05_0835 or MetaCyc_GHI8_895_MONOMER or MetaCyc_GHI8_1137_MONOMER or MetaCyc_GHI8_1138_MONOMER

5. dihydrofolate:NADP+ oxidoreductase, EC 1.5.1.3
   H(+) + NADPH + folate ⇌ dihydrofolate(2-) + NADP(+)  (intracellular)
   Genes: SSU05_0835

6. 7,8-dihydropteroate:L-glutamate ligase (ADP-forming), EC 6.3.2.12, 6.3.2.17
   H(+) + dihydrofolate(2-) + ADP + phosphate ⇌ ATP + L-glutamate + 7,8-dihydropteroate  (intracellular)
   Genes: SSU05_0056 or SSU05_0137 or MetaCyc_GHI8_122_MONOMER

7. 2-amino-4-hydroxy-6-hydroxymethyl-7,8-dihydropteridine-diphosphate:4-aminobenzoate 2-amino-4-hydroxydihydropteridine-6-methenyltransferase, EC 2.5.1.15
   2-Amino-4-hydroxy-6-hydroxymethyl-7,8-dihydropteridine diphosphate + 4-aminobenzoate ⇌ diphosphate(3-) + 7,8-dihydropteroate  (intracellular)
   Genes: SSU05_1143 or MetaCyc_GHI8_1203_MONOMER

8. 2-amino-4-hydroxy-6-hydroxymethyl-7,8-dihydropteridine:4-aminobenzoate 2-amino-4-hydroxydihydropteridine-6-methenyltransferase, EC 2.5.1.15
   H2O + 7,8-dihydropteroate ⇌ 4-aminobenzoate + 2-amino-6-(hydroxymethyl)-7,8-dihydropteridin-4-ol  (intracellular)
   Genes: SSU05_1143

9. ATP:2-amino-4-hydroxy-6-hydroxymethyl-7,8-dihydropteridine 6'-pyrophosphotransferase, EC 2.7.6.3
   H(+) + 2-Amino-4-hydroxy-6-hydroxymethyl-7,8-dihydropteridine diphosphate + AMP ⇌ ATP + 2-amino-6-(hydroxymethyl)-7,8-dihydropteridin-4-ol  (intracellular)
   Genes: SSU05_1141 or MetaCyc_GHI8_1201_MONOMER

10. 2-amino-4-hydroxy-6-(D-erythro-1,2,3-trihydroxypropyl)-7,8-dihydropteridine glycolaldehyde-lyase, EC 4.1.2.25
   7,8-dihydroneopterin ⇌ glycolaldehyde + 2-amino-6-(hydroxymethyl)-7,8-dihydropteridin-4-ol  (intracellular)
   Genes: SSU05_1142 or MetaCyc_GHI8_1202_MONOMER

11. 4-amino-4-deoxychorismate pyruvate-lyase, EC 4.1.3.38
   H(+) + pyruvate + 4-aminobenzoate ⇌ 4-amino-4-deoxychorismate(1-)  (intracellular)

12. chorismate:L-glutamine aminotransferase, EC 2.6.1.85
   chorismate(2-) + L-glutamine zwitterion ⇌ 4-amino-4-deoxychorismate(1-) + L-glutamate  (intracellular)
   Genes: MetaCyc_GHI8_1532_MONOMER

13. Tetrahydrofolyl-[Glu](n):L-glutamate gamma-ligase (ADP-forming), EC 6.3.2.17
   Tetrahydrofolyl-[Glu](n) + ATP + L-glutamate ⇌ Tetrahydrofolyl-[Glu](n) + ADP + phosphate  (intracellular)
   Genes: SSU05_0056 or SSU05_0137

14. Tetrahydrofolate:L-glutamate gamma-ligase (ADP-forming), EC 6.3.2.17
   ATP + (6S)-5,6,7,8-tetrahydrofolate + L-glutamate ⇌ a tetrahydrofolate-glutamate + ADP + phosphate  (intracellular)
   Genes: SSU05_0056 or SSU05_0137

15. R04638, EC 3.6.1.-, 3.6.1.n4
   H2O + 7,8-dihydroneopterin 3'-triphosphate(4-) ⇌ H(+) + diphosphate(3-) + 7,8-dihydroneopterin 3'-phosphate(2-)  (intracellular)

16. R04621, EC 3.6.1.-
   phosphate + 7,8-dihydroneopterin ⇌ 7,8-dihydroneopterin 3'-phosphate(2-) + H2O  (intracellular)

17. 5,6,7,8-tetrahydrofolate:NADP+ oxidoreductase, EC 1.5.1.3
   2 H(+) + 2 NADPH + folate ⇌ 2 NADP(+) + (6S)-5,6,7,8-tetrahydrofolate  (intracellular)
   Genes: SSU05_0835

18. 7-aminomethyl-7-carbaguanine:NADP+ oxidoreductase, EC 1.7.1.13
   3 H(+) + 7-cyano-7-deazaguanine + 2 NADPH ⇌ 7-ammoniomethyl-7-deazaguanine + 2 NADP(+)  (intracellular)

19. 2-Amino-4-hydroxy-6-(erythro-1,2,3-trihydroxypropyl) dihydropteridine triphosphate hydrolase, EC 3.5.4.16
   H(+) + H2O + 7,8-dihydroneopterin 3'-triphosphate(4-) ⇌ 2,5-Diamino-6-(5'-triphosphoryl-3',4'-trihydroxy-2'-oxopentyl)- amino-4-oxopyrimidine  (intracellular)
   Genes: SSU05_1144

20. 2,5-Diaminopyrimidine nucleoside triphosphate mutase, EC 3.5.4.16
   H(+) + triaminopyrimidine triphosphate ⇌ 2,5-Diamino-6-(5'-triphosphoryl-3',4'-trihydroxy-2'-oxopentyl)- amino-4-oxopyrimidine  (intracellular)
   Genes: SSU05_1144

21. GTP 8,9-hydrolase, EC 3.5.4.16
   H(+) + H2O + GTP ⇌ Formamidopyrimidine nucleoside triphosphate  (intracellular)
   Genes: SSU05_1144

22. formamidopyrimidine nucleoside triphosphate amidohydrolase, EC 3.5.4.16
   H2O + Formamidopyrimidine nucleoside triphosphate ⇌ 2 H(+) + formate + triaminopyrimidine triphosphate  (intracellular)
   Genes: SSU05_1144

Subsystem: Folate biosynthesis